Lactobacillus senioris DSM 24302 = JCM 17472 (Tjmoutinho/Lactobacillus): Reactions with no subsystem (part 2 of 2)
Organism: Lentilactobacillus senioris DSM 24302 = JCM 17472
231 reactions and 160 genes.

104. isohexadecanoyl-phosphatidate cytidylyltransferase (rxn10225_c), EC 2.7.7.41
   CTP + 1,2-diisohexadecanoyl-sn-glycerol 3-phosphate <-> PPi + H+ + CDP-1,2-diisohexadecanoylglycerol  (cytosol)
   Genes: 1423802_._4_._peg_._477

105. UDPglucosamine 4-epimerase (rxn02737_c), EC 5.1.3.16
   UDP-glucosamine <-> UDP-galactosamine  (cytosol)
   Genes: 1423802_._4_._peg_._135

106. O-Acylcarnitine acylhydrolase (rxn06062_c), EC 3.1.1.28
   H2O + O-Acylcarnitine <-> Carboxylic acid + H+ + Carnitine  (cytosol)
   Genes: 1423802_._4_._peg_._933

107. rxn07056 (rxn07056_c), EC 3.5.1.1, 3.5.1.12, 3.5.1.19
   H2O + Amide <-> NH3 + Carboxylic acid  (cytosol)
   Genes: 1423802_._4_._peg_._1463

108. ATP:erythritol 4-phosphotransferase (rxn01754_c), EC 2.7.1.27
   ATP + Phycite <-> ADP + D-Erythritol 4-phosphate  (cytosol)
   Genes: 1423802_._4_._peg_._1478 or 1423802_._4_._peg_._559

109. rxn04132 (rxn04132_c)
   H2O + 5-Hydroxyisourate -> CO2 + H+ + (R)-Allantoin  (cytosol)

110. ATP:viomycin O-phosphotransferase (rxn02576_c), EC 2.7.1.103
   ATP + Viomycin <-> ADP + H+ + O-Phosphoviomycin  (cytosol)
   Genes: 1423802_._4_._peg_._513

111. anteisopentadecanoyl-Diacylglycerol kinase (rxn10257_c), EC 2.7.1.107
   ATP + 1,2-Dianteisopentadecanoyl-sn-glycerol <-> ADP + 1,2-dianteisopentadecanoyl-sn-glycerol 3-phosphate  (cytosol)
   Genes: 1423802_._4_._peg_._513

112. anteisopentadecanoyl-phosphatidate cytidylyltransferase (rxn10224_c), EC 2.7.7.41
   CTP + 1,2-dianteisopentadecanoyl-sn-glycerol 3-phosphate <-> PPi + H+ + CDP-1,2-dianteisopentadecanoylglycerol  (cytosol)
   Genes: 1423802_._4_._peg_._477

113. trehalose 6-phosphate:phosphate b-D-glucosyltransferase (rxn04020_c), EC 2.4.1.216
   Phosphate + Trehalose 6-phosphate <-> D-glucose-6-phosphate + beta-D-Glucose 1-phosphate  (cytosol)
   Genes: 1423802_._4_._peg_._726

114. anteisopentadecanoyl-lipoteichoic acid synthesis (n=24), linked, unsubstituted (rxn10296_c), EC 2.7.8.12
   24 CDPglycerol + Diglucosyl-1,2 dianteisopentadecanoylglycerol <-> 24 CMP + 24 H+ + Anteisopentadecanoyllipoteichoic acid (n=24), linked, unsubstituted  (cytosol)
   Genes: 1423802_._4_._peg_._1404 or 1423802_._4_._peg_._506

115. ATP:protein-L-histidine N(pi)-phosphotransferase (rxn06197_c), EC 2.7.13.1
   ATP + Protein histidine <-> ADP + H+ + Protein N-pros-phosphohistidine  (cytosol)
   Genes: 1423802_._4_._peg_._453

116. rxn06750 (rxn06750_c), EC 2.4.99.8
   CMP-N-acetylneuraminate + GM2 <-> CMP + H+ + GD2  (cytosol)
   Genes: 1423802_._4_._peg_._628

117. [Protein]-L-serine epimerase (rxn06870_c), EC 5.1.1.16
   Protein serine <-> [Protein]-D-serine  (cytosol)
   Genes: 1423802_._4_._peg_._1575

118. ADP:D-ribose-5-phosphate adenylyltransferase (rxn00773_c), EC 2.7.7.35
   ADP + ribose-5-phosphate <-> Phosphate + ADPribose  (cytosol)
   Genes: 1423802_._4_._peg_._755

119. isopentadecanoyl-lipoteichoic acid synthesis (n=24), linked, unsubstituted (rxn10295_c), EC 2.7.8.12
   24 CDPglycerol + Diglucosyl-1,2 diisopentadecanoylglycerol <-> 24 CMP + 24 H+ + Isopentadecanoyllipoteichoic acid (n=24), linked, unsubstituted  (cytosol)
   Genes: 1423802_._4_._peg_._1404 or 1423802_._4_._peg_._506

120. CMP-N-acetylneuraminate:alpha-N-acetylneuraminyl-2,3-beta-D-galactoside alpha-2,8-N-acetylneuraminyltransferase (rxn06728_c), EC 2.4.99.8
   CMP-N-acetylneuraminate + alpha-N-Acetylneuraminyl-2,3-beta-D-galactosyl-R <-> CMP + H+ + alpha-N-Acetylneuraminyl-2,8-alpha-N-acetylneuraminyl-2,3-beta-D- galactosyl-R  (cytosol)
   Genes: 1423802_._4_._peg_._628

121. Lysolecithin 2,3-acylmutase (rxn02391_c), EC 5.4.1.1
   3-Lysolecithin <-> 2-Lysolecithin  (cytosol)
   Genes: 1423802_._4_._peg_._212

122. Dihydrolipoamide:NAD+ oxidoreductase (rxn01241_c), EC 1.8.1.4
   NAD + Dihydrolipoamide <-> NADH + H+ + Lipoamide  (cytosol)
   Genes: 1423802_._4_._peg_._32 or 1423802_._4_._peg_._799

123. diacylglycerol kinase (n-C12:0) (rxn08294_c), EC 2.7.1.107
   ATP + 1,2-Diacyl-sn-glycerol didodecanoyl <-> ADP + 1,2-didodecanoyl-sn-glycerol 3-phosphate  (cytosol)
   Genes: 1423802_._4_._peg_._513

124. CDP-diacylglycerol synthetase (n-C12:0) (rxn08306_c), EC 2.7.7.41
   CTP + 1,2-didodecanoyl-sn-glycerol 3-phosphate <-> PPi + H+ + CDP-1,2-didodecanoylglycerol  (cytosol)
   Genes: 1423802_._4_._peg_._477

125. myristoyl-lipoteichoic acid synthesis (n=24), linked, unsubstituted (rxn10290_c), EC 2.7.8.12
   24 CDPglycerol + Diglucosyl-1,2 dimyristoylglycerol <-> 24 CMP + 24 H+ + Myristoyllipoteichoic acid (n=24), linked, unsubstituted  (cytosol)
   Genes: 1423802_._4_._peg_._1404 or 1423802_._4_._peg_._506

126. Undecaprenyl-diphospho-N-acetylmuramoyl-(N-acetylglucosamine)- (rxn03409_c), EC 6.3.1.2
   ATP + NH3 + Undecaprenyl-diphospho-N-acetylmuramoyl--N-acetylglucosamine-L-ala-D-glu-meso-2-6-diaminopimeloyl-D-ala-D-ala -> ADP + Phosphate + H+ + Undecaprenyl-diphospho-N-acetylmuramoyl-(N-acetylglucosamine)-L-alanyl-D-glutaminyl-meso-2,6-diaminopimeloyl-D-alanyl-D-alanine  (cytosol)
   Genes: 1423802_._4_._peg_._642

127. CDP-glycerol:poly(glycerophosphate) glycerophosphotransferase (rxn10192_c), EC 2.7.8.12
   45 CDPglycerol + N-Acetyl-beta-D-mannosaminyl-1,4-N-acetyl-D- glucosaminyldiphosphoundecaprenol <-> 45 CMP + 45 H+ + Prenol-45n teichoic acid  (cytosol)
   Genes: 1423802_._4_._peg_._1404 or 1423802_._4_._peg_._506

128. D-alanine-poly(phosphoribitol) ligase (rxn10191_c), EC 6.1.1.13
   45 ATP + 45 D-Alanine + Prenol-45n teichoic acid -> 45 PPi + 45 AMP + 90 H+ + Prenol-45n teichoic acid-alanine substituted  (cytosol)

129. Poly(glycerol-phosphate) alpha-glucosyltransferase (rxn10193_c), EC 2.4.1.52
   45 UDP-glucose + Prenol-45n teichoic acid -> 45 UDP + Prenol-45n teichoic acid-glucose substituted  (cytosol)

130. adenylate kinase (Inorganic triphosphate) (rxn10052_c)
   AMP + Triphosphate <-> ADP + PPi  (cytosol)
   Genes: 1423802_._4_._peg_._812

131. rxn04133 (rxn04133_c)
   H2O + 5-Hydroxyisourate -> CO2 + H+ + Allantoin  (cytosol)

132. palmitoyl-lipoteichoic acid synthesis (n=24), linked, unsubstituted (rxn10289_c), EC 2.7.8.12
   24 CDPglycerol + Diglucosyl-1,2 dipalmitoylglycerol <-> 24 CMP + 24 H+ + Palmitoyllipoteichoic acid (n=24), linked, unsubstituted  (cytosol)
   Genes: 1423802_._4_._peg_._1404 or 1423802_._4_._peg_._506

133. hydrogen peroxide reductase (thioredoxin) (rxn09296_c), EC 1.11.1.-
   H2O2 + trdrd -> 2 H2O + trdox  (cytosol)
   Genes: Thioredoxin or Thioredoxin

134. isotetradecanoyl-Diacylglycerol kinase (rxn10255_c), EC 2.7.1.107
   ATP + 1,2-Diisotetradecanoyl-sn-glycerol <-> ADP + 1,2-diisotetradecanoyl-sn-glycerol 3-phosphate  (cytosol)
   Genes: 1423802_._4_._peg_._513

135. isotetradecanoyl-phosphatidate cytidylyltransferase (rxn10222_c), EC 2.7.7.41
   CTP + 1,2-diisotetradecanoyl-sn-glycerol 3-phosphate <-> PPi + H+ + CDP-1,2-diisotetradecanoylglycerol  (cytosol)
   Genes: 1423802_._4_._peg_._477

136. rxn06759 (rxn06759_c), EC 2.4.99.8
   CMP-N-acetylneuraminate + GM1 <-> CMP + H+ + GD1b  (cytosol)
   Genes: 1423802_._4_._peg_._628

137. diacylglycerol kinase (n-C14:0) (rxn08295_c), EC 2.7.1.107
   ATP + 1,2-Diacyl-sn-glycerol ditetradecanoyl <-> ADP + 1,2-ditetradecanoyl-sn-glycerol 3-phosphate  (cytosol)
   Genes: 1423802_._4_._peg_._513

138. CDP-diacylglycerol synthetase (n-C14:0) (rxn08307_c), EC 2.7.7.41
   CTP + 1,2-ditetradecanoyl-sn-glycerol 3-phosphate <-> PPi + H+ + CDP-1,2-ditetradecanoylglycerol  (cytosol)
   Genes: 1423802_._4_._peg_._477

139. diacylglycerol kinase (n-C16:1) (rxn08298_c), EC 2.7.1.107
   ATP + 1,2-Diacyl-sn-glycerol dihexadec-9-enoyl <-> ADP + 1,2-dihexadec-9-enoyl-sn-glycerol 3-phosphate  (cytosol)
   Genes: 1423802_._4_._peg_._513

140. CDP-diacylglycerol synthetase (n-C16:1) (rxn08310_c), EC 2.7.7.41
   CTP + 1,2-dihexadec-9-enoyl-sn-glycerol 3-phosphate <-> PPi + H+ + CDP-1,2-dihexadec-9-enoylglycerol  (cytosol)
   Genes: 1423802_._4_._peg_._477

141. TECA4S (rxn10197_c)
   H2O + 30 UDP-glucose + 30 UDP-N-acetyl-D-galactosamine -> 30 UDP + 30 H+ + 30 UMP + tcam  (cytosol)

142. trans-hexaprenyltranstransferase (rxn03891_c), EC 2.5.1.-, 2.5.1.30
   Isopentenyldiphosphate + all-trans-Hexaprenyl diphosphate -> PPi + H+ + all-trans-Heptaprenyl diphosphate  (cytosol)

143. rxn12008 (rxn12008_c), EC 2.5.1.-
   Isopentenyldiphosphate + all-trans-Heptaprenyl diphosphate -> PPi + H+ + Farnesylfarnesylgeraniol  (cytosol)

144. 2-octaprenylphenol hydroxylase (rxn12225_c)
   O2 + 2 2-Octaprenylphenol -> 2 2-Octaprenyl-6-hydroxyphenol  (cytosol)

145. Lysophospholipase L2 (2-acylglycerophosphoethanolamine, n-C18:0) (rxn08843_c), EC 3.1.1.5
   H+ + Glycerophosphoethanolamine + ocdca -> H2O + 2-Acyl-sn-glycero-3-phosphoethanolamine (n-C18:0)  (cytosol)

146. Phospholipase A1 (phosphatidylethanolamine, n-C18:0) (periplasm) (rxn09135_c), EC 3.1.1.32
   H+ + ocdca + 2-Acyl-sn-glycero-3-phosphoethanolamine (n-C18:0) -> H2O + phosphatidylethanolamine dioctadecanoyl  (cytosol)

147. Adenosine 3',5'-bisphosphate 3'-phosphohydrolase (rxn00137_c), EC 3.1.3.7
   H2O + Adenosine 3-5-bisphosphate -> Phosphate + AMP  (cytosol)

148. stearoyl-UDP-glucosyltransferase (monoglucosyl) (rxn10282_c)
   UDP-glucose + 1,2-Diacyl-sn-glycerol dioctadecanoyl -> UDP + Monoglucosyl-1,2 distearoylglycerol  (cytosol)

149. stearoyl-UDP-glucosyltransferase (diglucosyl) (rxn10273_c)
   UDP-glucose + Monoglucosyl-1,2 distearoylglycerol -> UDP + Diglucosyl-1,2 distearoylglycerol  (cytosol)

150. stearoyl-lipoteichoic acid synthesis (n=24), linked, unsubstituted (rxn10291_c), EC 2.7.8.12
   24 CDPglycerol + Diglucosyl-1,2 distearoylglycerol <-> 24 CMP + 24 H+ + Stearoyllipoteichoic acid (n=24), linked, unsubstituted  (cytosol)
   Genes: 1423802_._4_._peg_._1404 or 1423802_._4_._peg_._506

151. stearoyl-lipoteichoic acid synthesis (n=24), unlinked, D-alanine substituted (rxn10318_c)
   24 ATP + 24 D-Alanine + Stearoyllipoteichoic acid (n=24), linked, unsubstituted -> 24 PPi + 24 AMP + 48 H+ + Stearoyllipoteichoic acid (n=24), linked, D-alanine substituted  (cytosol)

152. stearoyl-lipoteichoic acid synthesis (n=24), linked, N-acetylglucosamine substituted (rxn10309_c), EC 2.7.8.-
   24 UDP-N-acetylglucosamine + Stearoyllipoteichoic acid (n=24), linked, unsubstituted -> 24 UDP + Stearoyllipoteichoic acid (n=24), linked, N-acetyl-D-glucosamine  (cytosol)

153. stearoyl-lipoteichoic acid synthesis (n=24), linked, glucose substituted (rxn10300_c), EC 2.4.1.52
   24 UDP-glucose + Stearoyllipoteichoic acid (n=24), linked, unsubstituted -> 24 UDP + Stearoyllipoteichoic acid (n=24), linked, glucose substituted  (cytosol)

154. Lysophospholipase L1 (2-acylglycerophosphoglycerol, n-C18:0) (periplasm) (rxn08815_c), EC 3.1.1.5
   H+ + ocdca + Glycerophosphoglycerol -> H2O + 1-Acyl-sn-glycero-3-phosphoglycerol octadecanoyl  (cytosol)

155. Phospholipase A2 (phosphatidylglycerol, n-C18:0) (periplasm) (rxn09163_c), EC 3.1.1.4
   H+ + ocdca + 1-Acyl-sn-glycero-3-phosphoglycerol octadecanoyl -> H2O + Phosphatidylglycerol dioctadecanoyl  (cytosol)

156. stearoyl-cardiolipin synthase (rxn10336_c)
   2 Phosphatidylglycerol dioctadecanoyl -> Glycerol + Stearoylcardiolipin (B. subtilis)  (cytosol)

157. cob(II)yrinic acid a,c-diamide reductase (rxn10482_c)
   NAD + H+ + 2 Cob(I)yrinate diamide -> NADH + 2 Cob(II)yrinate diamide  (cytosol)

158. 2-octaprenyl-6-methoxyphenol hydroxylase (rxn12224_c)
   O2 + 2-Octaprenyl-6-methoxyphenol -> H2O + 2-Octaprenyl-6-methoxy-1,4-benzoquinone  (cytosol)

159. anteisoheptadecanoyl-UDP-glucosyltransferase (monoglucosyl) (rxn10284_c)
   UDP-glucose + 1,2-Dianteisoheptadecanoyl-sn-glycerol -> UDP + Monoglucosyl-1,2 dianteisoheptadecanoylglycerol  (cytosol)

160. anteisoheptadecanoyl-UDP-glucosyltransferase (diglucosyl) (rxn10275_c)
   UDP-glucose + Monoglucosyl-1,2 dianteisoheptadecanoylglycerol -> UDP + Diglucosyl-1,2 dianteisoheptadecanoylglycerol  (cytosol)

161. anteisoheptadecanoyl-lipoteichoic acid synthesis (n=24), linked, unsubstituted (rxn10293_c), EC 2.7.8.12
   24 CDPglycerol + Diglucosyl-1,2 dianteisoheptadecanoylglycerol <-> 24 CMP + 24 H+ + Anteisoheptadecanoyllipoteichoic acid (n=24), linked, unsubstituted  (cytosol)
   Genes: 1423802_._4_._peg_._1404 or 1423802_._4_._peg_._506

162. anteisoheptadecanoyl-lipoteichoic acid synthesis (n=24), unlinked, D-alanine substituted (rxn10320_c)
   24 ATP + 24 D-Alanine + Anteisoheptadecanoyllipoteichoic acid (n=24), linked, unsubstituted -> 24 PPi + 24 AMP + 48 H+ + Anteisoheptadecanoyllipoteichoic acid (n=24), linked, D-alanine substituted  (cytosol)

163. anteisoheptadecanoyl-lipoteichoic acid synthesis (n=24), linked, N-acetylglucosamine substituted (rxn10311_c), EC 2.7.8.-
   24 UDP-N-acetylglucosamine + Anteisoheptadecanoyllipoteichoic acid (n=24), linked, unsubstituted -> 24 UDP + Anteisoheptadecanoyllipoteichoic acid (n=24), linked, N-acetyl-D-glucosamine  (cytosol)

164. anteisoheptadecanoyl-lipoteichoic acid synthesis (n=24), linked, glucose substituted (rxn10302_c), EC 2.4.1.52
   24 UDP-glucose + Anteisoheptadecanoyllipoteichoic acid (n=24), linked, unsubstituted -> 24 UDP + Anteisoheptadecanoyllipoteichoic acid (n=24), linked, glucose substituted  (cytosol)

165. isoheptadecanoyl-UDP-glucosyltransferase (monoglucosyl) (rxn10283_c)
   UDP-glucose + 1,2-Diisoheptadecanoyl-sn-glycerol -> UDP + Monoglucosyl-1,2 diisoheptadecanoylglycerol  (cytosol)

166. isoheptadecanoyl-UDP-glucosyltransferase (diglucosyl) (rxn10274_c)
   UDP-glucose + Monoglucosyl-1,2 diisoheptadecanoylglycerol -> UDP + Diglucosyl-1,2 diisoheptadecanoylglycerol  (cytosol)

167. isoheptadecanoyl-lipoteichoic acid synthesis (n=24), linked, unsubstituted (rxn10292_c), EC 2.7.8.12
   24 CDPglycerol + Diglucosyl-1,2 diisoheptadecanoylglycerol <-> 24 CMP + 24 H+ + Isoheptadecanoyllipoteichoic acid (n=24), linked, unsubstituted  (cytosol)
   Genes: 1423802_._4_._peg_._1404 or 1423802_._4_._peg_._506

168. isoheptadecanoyl-lipoteichoic acid synthesis (n=24), linked, N-acetylglucosamine substituted (rxn10310_c), EC 2.7.8.-
   24 UDP-N-acetylglucosamine + Isoheptadecanoyllipoteichoic acid (n=24), linked, unsubstituted -> 24 UDP + Isoheptadecanoyllipoteichoic acid (n=24), linked, N-acetyl-D-glucosamine  (cytosol)

169. isoheptadecanoyl-lipoteichoic acid synthesis (n=24), unlinked, D-alanine substituted (rxn10319_c)
   24 ATP + 24 D-Alanine + Isoheptadecanoyllipoteichoic acid (n=24), linked, unsubstituted -> 24 PPi + 24 AMP + 48 H+ + Isoheptadecanoyllipoteichoic acid (n=24), linked, D-alanine substituted  (cytosol)

170. isoheptadecanoyl-lipoteichoic acid synthesis (n=24), linked, glucose substituted (rxn10301_c), EC 2.4.1.52
   24 UDP-glucose + Isoheptadecanoyllipoteichoic acid (n=24), linked, unsubstituted -> 24 UDP + Isoheptadecanoyllipoteichoic acid (n=24), linked, glucose substituted  (cytosol)

171. NADH dehydrogenase (menaquinone-8 & 0 protons) (rxn08971_c), EC 1.6.5.3
   NADH + H+ + Menaquinone 8 -> NAD + Menaquinol 8  (cytosol)
   Genes: 1423802_._4_._peg_._1527

172. L-Lactate dehydrogenase (menaquinone) (rxn08793_c), EC 1.1.2.3
   L-Lactate + Menaquinone 8 -> Pyruvate + Menaquinol 8  (cytosol)
   Genes: 1423802_._4_._peg_._1056

173. 2-methylbutanoyl-CoA:[acyl-carrier-protein] transferase (rxn05358_c), EC 2.3.1.0
   2-Methylbutyryl-CoA + ACP -> CoA + H+ + 2-methylbutyryl-ACP  (cytosol)

174. 4-methyl-3-oxo-hexanoyl-ACP:malonyl-[acyl-carrier-protein] C-acyltransferase (decarboxylating) (rxn05359_c), EC 2.3.1.0
   Malonyl-acyl-carrierprotein- + 2-methylbutyryl-ACP -> CO2 + ACP + 4-methyl-3-oxo-hexanoyl-ACP  (cytosol)

175. 3-methylbutanoyl-CoA:[acyl-carrier-protein] transferase (rxn05383_c), EC 2.3.1.0
   Isovaleryl-CoA + ACP -> CoA + H+ + isovaleryl-ACP  (cytosol)

176. 3-methylbutanoyl-ACP:malonyl-[acyl-carrier-protein] C-acyltransferase (decarboxylating) (rxn05384_c), EC 2.3.1.0
   Malonyl-acyl-carrierprotein- + isovaleryl-ACP -> CO2 + ACP + 5-methyl-3-oxo-hexanoyl-ACP  (cytosol)

177. Fatty acid biosynthesis (n-C18:0) (rxn10954_c)
   8 H2O + 16 NADP + 7 CO2 + 7 ACP + Octadecanoyl-ACP -> 16 NADPH + 15 H+ + Acetoacetyl-ACP + 7 Malonyl-acyl-carrierprotein-  (cytosol)

178. 10-methyl-dodecanoyl-ACP:malonyl-[acyl-carrier-protein] C-acyltransferase (decarboxylating) (rxn05375_c), EC 2.3.1.0
   Malonyl-acyl-carrierprotein- + 10-methyl-dodecanoyl-ACP -> CO2 + ACP + 12-methyl-3-oxo-tetra-decanoyl-ACP  (cytosol)

179. 12-methyl-3-oxo-tetra-decanoyl-ACP:NADP+ oxidoreductase (rxn05376_c), EC 1.1.1.0
   NADPH + H+ + 12-methyl-3-oxo-tetra-decanoyl-ACP -> NADP + 12-methyl-3-hydroxy-tetra-decanoyl-ACP  (cytosol)

180. 12-methyl-3-hydroxy-tetra-decanoyl-ACP hydro-lyase (rxn05377_c), EC 4.2.1.0
   12-methyl-3-hydroxy-tetra-decanoyl-ACP -> H2O + 12-methyl-trans-tetra-dec-2-enoyl-ACP  (cytosol)

181. 12-methyl-trans-tetra-dec-2-enoyl-ACP:NAD+ oxidoreductase (A-specific) (rxn05437_c), EC 1.3.1.0
   NADH + H+ + 12-methyl-trans-tetra-dec-2-enoyl-ACP -> NAD + 12-methyl-tetra-decanoyl-ACP  (cytosol)

182. 12-methyl-tetra-decanoyl-ACP:malonyl-[acyl-carrier-protein] C-acyltransferase (decarboxylating) (rxn05379_c), EC 2.3.1.0
   Malonyl-acyl-carrierprotein- + 12-methyl-tetra-decanoyl-ACP -> CO2 + ACP + 14-methyl-3-oxo-hexa-decanoyl-ACP  (cytosol)

183. 14-methyl-3-oxo-hexa-decanoyl-ACP:NADP+ oxidoreductase (rxn05380_c), EC 1.1.1.0
   NADPH + H+ + 14-methyl-3-oxo-hexa-decanoyl-ACP -> NADP + 14-methyl-3-hydroxy-hexa-decanoyl-ACP  (cytosol)

184. 14-methyl-3-hydroxy-hexa-decanoyl-ACP hydro-lyase (rxn05381_c), EC 4.2.1.0
   14-methyl-3-hydroxy-hexa-decanoyl-ACP -> H2O + 14-methyl-trans-hexa-dec-2-enoyl-ACP  (cytosol)

185. 14-methyl-trans-hexa-dec-2-enoyl-ACP:NAD+ oxidoreductase (A-specific) (rxn05438_c), EC 1.3.1.0
   NADH + H+ + 14-methyl-trans-hexa-dec-2-enoyl-ACP -> NAD + 14-methyl-hexa-decanoyl-ACP  (cytosol)

186. 14-methyl-hexa-decanoyl-ACP:[acyl-carrier-protein] transferase (rxn05452_c), EC 2.3.1.0
   CoA + 2 H+ + 14-methyl-hexa-decanoyl-ACP -> fa12coa + ACP  (cytosol)

187. 13-methyl-tetra-decanoyl-ACP:malonyl-[acyl-carrier-protein] C-acyltransferase (decarboxylating) (rxn05404_c), EC 2.3.1.0
   Malonyl-acyl-carrierprotein- + 13-methyl-tetra-decanoyl-ACP -> CO2 + ACP + 15-methyl-3-oxo-hexa-decanoyl-ACP  (cytosol)

188. 15-methyl-3-oxo-hexa-decanoyl-ACP:NADP+ oxidoreductase (rxn05405_c), EC 1.1.1.0
   NADPH + H+ + 15-methyl-3-oxo-hexa-decanoyl-ACP -> NADP + 15-methyl-3-hydroxy-hexa-decanoyl-ACP  (cytosol)

189. 15-methyl-3-hydroxy-hexa-decanoyl-ACP hydro-lyase (rxn05406_c), EC 4.2.1.0
   15-methyl-3-hydroxy-hexa-decanoyl-ACP -> H2O + 15-methyl-trans-hexa-dec-2-enoyl-ACP  (cytosol)

190. 15-methyl-trans-hexa-dec-2-enoyl-ACP:NAD+ oxidoreductase (A-specific) (rxn05444_c), EC 1.3.1.0
   NADH + H+ + 15-methyl-trans-hexa-dec-2-enoyl-ACP -> NAD + 15-methyl-hexa-decanoyl-ACP  (cytosol)

191. 15-methyl-hexa-decanoyl-ACP:[acyl-carrier-protein] transferase (rxn05454_c), EC 2.3.1.0
   CoA + 2 H+ + 15-methyl-hexa-decanoyl-ACP -> fa11coa + ACP  (cytosol)

192. 6-methyl-octanoyl-ACP:malonyl-[acyl-carrier-protein] C-acyltransferase (decarboxylating) (rxn05367_c), EC 2.3.1.0
   Malonyl-acyl-carrierprotein- + 6-methyl-octanoyl-ACP -> CO2 + ACP + 8-methyl-3-oxo-decanoyl-ACP  (cytosol)

193. 8-methyl-3-oxo-decanoyl-ACP:NADP+ oxidoreductase (rxn05368_c), EC 1.1.1.0
   NADPH + H+ + 8-methyl-3-oxo-decanoyl-ACP -> NADP + 8-methyl-3-hydroxy-decanoyl-ACP  (cytosol)

194. 8-methyl-3-hydroxy-decanoyl-ACP hydro-lyase (rxn05369_c), EC 4.2.1.0
   8-methyl-3-hydroxy-decanoyl-ACP -> H2O + 8-methyl-trans-dec-2-enoyl-ACP  (cytosol)

195. 8-methyl-trans-dec-2-enoyl-ACP:NAD+ oxidoreductase (A-specific) (rxn05435_c), EC 1.3.1.0
   NADH + H+ + 8-methyl-trans-dec-2-enoyl-ACP -> NAD + 8-methyl-decanoyl-ACP  (cytosol)

196. 8-methyl-decanoyl-ACP:malonyl-[acyl-carrier-protein] C-acyltransferase (decarboxylating) (rxn05371_c), EC 2.3.1.0
   Malonyl-acyl-carrierprotein- + 8-methyl-decanoyl-ACP -> CO2 + ACP + 10-methyl-3-oxo-dodecanoyl-ACP  (cytosol)

197. 10-methyl-3-oxo-dodecanoyl-ACP:NADP+ oxidoreductase (rxn05372_c), EC 1.1.1.0
   NADPH + H+ + 10-methyl-3-oxo-dodecanoyl-ACP -> NADP + 10-methyl-3-hydroxy-dodecanoyl-ACP  (cytosol)

198. 10-methyl-3-hydroxy-dodecanoyl-ACP hydro-lyase (rxn05373_c), EC 4.2.1.0
   10-methyl-3-hydroxy-dodecanoyl-ACP -> H2O + 10-methyl-trans-dodec-2-enoyl-ACP  (cytosol)

199. 10-methyl-trans-dodec-2-enoyl-ACP:NAD+ oxidoreductase (A-specific) (rxn05436_c), EC 1.3.1.0
   NADH + H+ + 10-methyl-trans-dodec-2-enoyl-ACP -> NAD + 10-methyl-dodecanoyl-ACP  (cytosol)

200. 5-methyl-hexanoyl-ACP:malonyl-[acyl-carrier-protein] C-acyltransferase (decarboxylating) (rxn05388_c), EC 2.3.1.0
   Malonyl-acyl-carrierprotein- + 5-methyl-hexanoyl-ACP -> CO2 + ACP + 7-methyl-3-oxo-octanoyl-ACP  (cytosol)

201. 7-methyl-3-oxo-octanoyl-ACP:NADP+ oxidoreductase (rxn05389_c), EC 1.1.1.0
   NADPH + H+ + 7-methyl-3-oxo-octanoyl-ACP -> NADP + 7-methyl-3-hydroxy-octanoyl-ACP  (cytosol)

202. 7-methyl-3-hydroxy-octanoyl-ACP hydro-lyase (rxn05390_c), EC 4.2.1.0
   7-methyl-3-hydroxy-octanoyl-ACP -> H2O + 7-methyl-trans-oct-2-enoyl-ACP  (cytosol)

203. 7-methyl-trans-oct-2-enoyl-ACP:NAD+ oxidoreductase (A-specific) (rxn05440_c), EC 1.3.1.0
   NADH + H+ + 7-methyl-trans-oct-2-enoyl-ACP -> NAD + 7-methyl-octanoyl-ACP  (cytosol)

204. 7-methyl-octanoyl-ACP:malonyl-[acyl-carrier-protein] C-acyltransferase (decarboxylating) (rxn05392_c), EC 2.3.1.0
   Malonyl-acyl-carrierprotein- + 7-methyl-octanoyl-ACP -> CO2 + ACP + 9-methyl-3-oxo-decanoyl-ACP  (cytosol)

205. 9-methyl-3-oxo-decanoyl-ACP:NADP+ oxidoreductase (rxn05393_c), EC 1.1.1.0
   NADPH + H+ + 9-methyl-3-oxo-decanoyl-ACP -> NADP + 9-methyl-3-hydroxy-decanoyl-ACP  (cytosol)

206. 9-methyl-3-hydroxy-decanoyl-ACP hydro-lyase (rxn05394_c), EC 4.2.1.0
   9-methyl-3-hydroxy-decanoyl-ACP -> H2O + 9-methyl-trans-dec-2-enoyl-ACP  (cytosol)

207. 9-methyl-trans-dec-2-enoyl-ACP:NAD+ oxidoreductase (A-specific) (rxn05441_c), EC 1.3.1.0
   NADH + H+ + 9-methyl-trans-dec-2-enoyl-ACP -> NAD + 9-methyl-decanoyl-ACP  (cytosol)

208. 9-methyl-decanoyl-ACP:malonyl-[acyl-carrier-protein] C-acyltransferase (decarboxylating) (rxn05396_c), EC 2.3.1.0
   Malonyl-acyl-carrierprotein- + 9-methyl-decanoyl-ACP -> CO2 + ACP + 11-methyl-3-oxo-dodecanoyl-ACP  (cytosol)

209. 11-methyl-3-oxo-dodecanoyl-ACP:NADP+ oxidoreductase (rxn05397_c), EC 1.1.1.0
   NADPH + H+ + 11-methyl-3-oxo-dodecanoyl-ACP -> NADP + 11-methyl-3-hydroxy-dodecanoyl-ACP  (cytosol)

210. 11-methyl-3-hydroxy-dodecanoyl-ACP hydro-lyase (rxn05398_c), EC 4.2.1.0
   11-methyl-3-hydroxy-dodecanoyl-ACP -> H2O + 11-methyl-trans-dodec-2-enoyl-ACP  (cytosol)

211. 11-methyl-trans-dodec-2-enoyl-ACP:NAD+ oxidoreductase (A-specific) (rxn05442_c), EC 1.3.1.0
   NADH + H+ + 11-methyl-trans-dodec-2-enoyl-ACP -> NAD + 11-methyl-dodecanoyl-ACP  (cytosol)

212. 11-methyl-dodecanoyl-ACP:malonyl-[acyl-carrier-protein] C-acyltransferase (decarboxylating) (rxn05400_c), EC 2.3.1.0
   Malonyl-acyl-carrierprotein- + 11-methyl-dodecanoyl-ACP -> CO2 + ACP + 13-methyl-3-oxo-tetra-decanoyl-ACP  (cytosol)

213. 13-methyl-3-oxo-tetra-decanoyl-ACP:NADP+ oxidoreductase (rxn05401_c), EC 1.1.1.0
   NADPH + H+ + 13-methyl-3-oxo-tetra-decanoyl-ACP -> NADP + 13-methyl-3-hydroxy-tetra-decanoyl-ACP  (cytosol)

214. 13-methyl-3-hydroxy-tetra-decanoyl-ACP hydro-lyase (rxn05402_c), EC 4.2.1.0
   13-methyl-3-hydroxy-tetra-decanoyl-ACP -> H2O + 13-methyl-trans-tetra-dec-2-enoyl-ACP  (cytosol)

215. 13-methyl-trans-tetra-dec-2-enoyl-ACP:NAD+ oxidoreductase (A-specific) (rxn05443_c), EC 1.3.1.0
   NADH + H+ + 13-methyl-trans-tetra-dec-2-enoyl-ACP -> NAD + 13-methyl-tetra-decanoyl-ACP  (cytosol)

216. 4-methyl-hexanoyl-ACP:malonyl-[acyl-carrier-protein] C-acyltransferase (decarboxylating) (rxn05363_c), EC 2.3.1.0
   Malonyl-acyl-carrierprotein- + 4-methyl-hexanoyl-ACP -> CO2 + ACP + 6-methyl-3-oxo-octanoyl-ACP  (cytosol)

217. 6-methyl-3-oxo-octanoyl-ACP:NADP+ oxidoreductase (rxn05364_c), EC 1.1.1.0
   NADPH + H+ + 6-methyl-3-oxo-octanoyl-ACP -> NADP + 6-methyl-3-hydroxy-octanoyl-ACP  (cytosol)

218. 6-methyl-3-hydroxy-octanoyl-ACP hydro-lyase (rxn05365_c), EC 4.2.1.0
   6-methyl-3-hydroxy-octanoyl-ACP -> H2O + 6-methyl-trans-oct-2-enoyl-ACP  (cytosol)

219. 6-methyl-trans-oct-2-enoyl-ACP:NAD+ oxidoreductase (A-specific) (rxn05434_c), EC 1.3.1.0
   NADH + H+ + 6-methyl-trans-oct-2-enoyl-ACP -> NAD + 6-methyl-octanoyl-ACP  (cytosol)

220. 5-methyl-3-oxo-hexanoyl-ACP:NADP+ oxidoreductase (rxn05385_c), EC 1.1.1.0
   NADPH + H+ + 5-methyl-3-oxo-hexanoyl-ACP -> NADP + 5-methyl-3-hydroxy-hexanoyl-ACP  (cytosol)

221. 5-methyl-3-hydroxy-hexanoyl-ACP hydro-lyase (rxn05386_c), EC 4.2.1.0
   5-methyl-3-hydroxy-hexanoyl-ACP -> H2O + 5-methyl-trans-hex-2-enoyl-ACP  (cytosol)

222. 5-methyl-trans-hex-2-enoyl-ACP:NAD+ oxidoreductase (A-specific) (rxn05439_c), EC 1.3.1.0
   NADH + H+ + 5-methyl-trans-hex-2-enoyl-ACP -> NAD + 5-methyl-hexanoyl-ACP  (cytosol)

223. 4-methyl-3-oxo-hexanoyl-ACP:NADP+ oxidoreductase (rxn05360_c), EC 1.1.1.0
   NADPH + H+ + 4-methyl-3-oxo-hexanoyl-ACP -> NADP + 4-methyl-3-hydroxy-hexanoyl-ACP  (cytosol)

224. 4-methyl-3-hydroxy-hexanoyl-ACP hydro-lyase (rxn05361_c), EC 4.2.1.0
   4-methyl-3-hydroxy-hexanoyl-ACP -> H2O + 4-methyl-trans-hex-2-enoyl-ACP  (cytosol)

225. 4-methyl-trans-hex-2-enoyl-ACP:NAD+ oxidoreductase (A-specific) (rxn05433_c), EC 1.3.1.0
   NADH + H+ + 4-methyl-trans-hex-2-enoyl-ACP -> NAD + 4-methyl-hexanoyl-ACP  (cytosol)

226. S-adenosylmethione:2-demthylmenaquinone methyltransferase (menaquinone 7) (rxn13661_c)
   S-Adenosyl-homocysteine + H+ + Menaquinone 7 -> S-Adenosyl-L-methionine + 2dmmq7  (cytosol)

227. S-adenosylmethione:2-demethylmenaquinone methyltransferase (rxn10094_c)
   S-Adenosyl-L-methionine + 2-Demethylmenaquinone 8 -> S-Adenosyl-homocysteine + H+ + Menaquinone 8  (cytosol)

228. precorrin-6Y C5,15-methyltransferase (decarboxylating) (rxn04051_c), EC 2.1.1.132
   CO2 + 2 S-Adenosyl-homocysteine + H+ + Cobalt-precorrin 8 -> 2 S-Adenosyl-L-methionine + Cobalt-precorrin 6B  (cytosol)

229. precorrin-5 C1-methyltransferase (rxn04049_c), EC 2.1.1.-
   S-Adenosyl-homocysteine + H+ + Acetaldehyde + Cobalt-precorrin 6 -> H2O + S-Adenosyl-L-methionine + Cobalt-precorrin 5  (cytosol)

230. Cobalt-precorrin-2 C(20)-methyltransferase (rxn04046_c), EC 2.1.1.151
   S-Adenosyl-homocysteine + Cobalt-precorrin 3 -> S-Adenosyl-L-methionine + 2 H+ + Cobalt-precorrin 2  (cytosol)

231. 1,4-dihydroxy-2-naphthoate octaprenyltransferase (rxn05267_c)
   NADH + CO2 + PPi + H+ + 2dmmq7 -> NAD + 1-4-Dihydroxy-2-naphthoate + all-trans-Heptaprenyl diphosphate  (cytosol)